AGORA2 Salmonella enterica subsp enterica serovar Agona str SL483: Histidine metabolism
Organism: Salmonella enterica subsp enterica serovar Agona str SL483
20 reactions and 27 genes.

reaction | equation | compartment | EC | gene rule | PMID
ATPPRT: ATP phosphoribosyltransferase | ATP + 5-Phospho-alpha-D-ribose 1-diphosphate → Diphosphate + 1-(5-Phosphoribosyl)-ATP | cytosol | 2.4.2.17 | 454166.8.2145_1.peg | -
PRATPP: phosphoribosyl-ATP pyrophosphatase | H2O + 1-(5-Phosphoribosyl)-ATP → H+ + Diphosphate + 1-(5-Phosphoribosyl)-AMP | cytosol | 3.6.1.31 | 454166.8.2152_5_4.peg | -
PRAMPC: phosphoribosyl-AMP cyclohydrolase | H2O + 1-(5-Phosphoribosyl)-AMP → 1-(5-Phosphoribosyl)-5-[(5-phosphoribosylamino)methylideneamino]imidazole-4-carboxamide | cytosol | 3.5.4.19 | 454166.8.2152_5_4.peg | -
PRMICI: 1-(5-phosphoribosyl)-5-[(5-phosphoribosylamino)methylideneamino)imidazole-4-carboxamide isomerase | 1-(5-Phosphoribosyl)-5-[(5-phosphoribosylamino)methylideneamino]imidazole-4-carboxamide ⇌ 5-[(5-phospho-1-deoxyribulos-1-ylamino)methylideneamino]-1-(5-phosphoribosyl)imidazole-4-carboxamide | cytosol | 5.3.1.16 | 454166.8.2150_6.peg | -
IG3PS: Imidazole-glycerol-3-phosphate synthase | L-glutamine + 5-[(5-phospho-1-deoxyribulos-1-ylamino)methylideneamino]-1-(5-phosphoribosyl)imidazole-4-carboxamide → 5-Amino-1-(5-Phospho-D-ribosyl)imidazole-4-carboxamide + D-erythro-1-(Imidazol-4-yl)glycerol 3-phosphate + L-glutamate + H+ | cytosol | 2.4.2.- | 454166.8.2149_7.peg | -
IGPDH: imidazoleglycerol-phosphate dehydratase | D-erythro-1-(Imidazol-4-yl)glycerol 3-phosphate → H2O + 3-(Imidazol-4-yl)-2-oxopropyl phosphate | cytosol | 4.2.1.19 | 454166.8.2148_11_8.peg | -
HSTPTr: Histidinol-phosphate aminotransferase (EC 2.6.1.9) | 2-Oxoglutarate + L-Histidinol phosphate ⇌ L-glutamate + 3-(Imidazol-4-yl)-2-oxopropyl phosphate | cytosol | 2.6.1.9 | 454166.8.2147_9.peg | -
HISTP: histidinol-phosphatase | H2O + L-Histidinol phosphate → L-Histidinol + phosphate | cytosol | 3.1.3.15 | 454166.8.2148_11_8.peg | -
HISTD: histidinol dehydrogenase | H2O + L-Histidinol + 2 NAD+ → 3 H+ + L-histidine + 2 NADH | cytosol | 1.1.1.23 | 454166.8.2146_15.peg | -
HISD: Histidase | L-histidine → Ammonium + Urocanate | cytosol | 4.3.1.3 | SEAG_RS04175 or WP_001095229.1 | -
URCN: Urocanase | H2O + Urocanate → 4-Imidazolone-5-propanoate | cytosol | 4.2.1.49 | WP_001115217.1 or SEAG_RS04170 | -
IZPN: Imidazolonepropionase | 4-Imidazolone-5-propanoate + H2O → N-Formimidoyl-L-glutamate + H+ | cytosol | 3.5.2.7 | WP_001249477.1 or SEAG_RS04155 | -
FGLU: formimidoylglutamase | N-Formimidoyl-L-glutamate + H2O + H+ → Formamide + L-glutamate | cytosol | 3.5.3.8 | SEAG_RS04160 or SEAG_RS21080 | -
GluForTx: Glutamate Formimidoyltransferase | N-Formimidoyl-L-glutamate + H+ + 5,6,7,8-Tetrahydrofolate → 5-Formiminotetrahydrofolate + L-glutamate | cytosol | 2.1.2.5, 4.3.1.4 | - | -
HISDC: Histidine Decarboxylase | H+ + L-histidine → CO2 + Histamine | cytosol | 4.1.1.22, 4.1.1.28 | SEAG_RS20810 or WP_001005548.1 | -
HISTDOX: L-histidinol:NAD+ oxidoreductase | L-Histidinol + NAD+ ⇌ H+ + L-Histidinal + NADH | cytosol | - | (WP_000009622.1 or SEAG_RS10620) or (SEAG_RS10620 or WP_000009622.1) | -
HISTLOX: L-histidinal:NAD+ oxidoreductase | H2O + L-Histidinal + NAD+ → 2 H+ + L-histidine + NADH | cytosol | - | (SEAG_RS10620 or WP_000009622.1) or (SEAG_RS10620 or WP_000009622.1) | -
IMACTD: Imidazole Acetaldeyde Dehydrogenase | H2O + imidazole-4-acetaldehyde + NAD+ → 2 H+ + imidazol-4-ylacetate + NADH | cytosol | 1.2.1.3 | WP_000183988.1 or WP_001097674.1 or SEAG_RS15810 or WP_000985847.1 or WP_001075642.1 or WP_000153505.1 | -
INHINDH: iad[c] amidohydrolase | H2O + Indole-3-acetamide → indole-3-acetate + Ammonium | cytosol | 3.5.1.4 | SEAG_RS01845 | -
NFASPAH: N-Formyl-L-aspartate amidohydrolase | H2O + N-Formyl-L-aspartate ⇌ L-aspartate + Formate | cytosol | - | SEAG_RS09150 | -

Genes: 454166.8.2145_1.peg, SEAG_RS04160, SEAG_RS21080, SEAG_RS04175, WP_001095229.1, SEAG_RS20810, WP_001005548.1, 454166.8.2146_15.peg, WP_000009622.1, SEAG_RS10620, 454166.8.2148_11_8.peg, 454166.8.2147_9.peg, 454166.8.2149_7.peg, WP_000183988.1, WP_001097674.1, SEAG_RS15810, WP_000985847.1, WP_001075642.1, WP_000153505.1, SEAG_RS01845, WP_001249477.1, SEAG_RS04155, SEAG_RS09150, 454166.8.2152_5_4.peg, 454166.8.2150_6.peg, WP_001115217.1, SEAG_RS04170